One subsystem of Roseibacterium-elongatum (paromita98/RECONSTRUCTION-OF-GENOME-SCALE-METABOLIC-MODEL), a genome-scale metabolic model of Roseicyclus elongatus: 3 reactions.

reaction | equation | compartment | EC | gene rule | PMID
rxn03721 | H2O + DNTP <=> H+ + PNP + DETP | cytosol | 3.1.8.1 | - | -
rxn03837 | H2O + Paraoxon <=> H+ + PNP + Diethylphosphoric acid | cytosol | 3.1.8.1 | - | -
rxn11584 | H2O + Aryl dialkyl phosphate <=> H+ + Phenol + Dialkyl phosphate | cytosol | 3.1.8.1 | - | -

Subsystem: methyl parathion degradation